Alternate Carbon Metabolism in Clostridium butyricum
Subsystem of KBase model GCF_001456065.2, a genome-scale metabolic model of Clostridium butyricum. It holds 13 reactions and 17 genes.
The model file names no subsystems; reactions are grouped by the subsystem or pathway that their identifiers have in BiGG, VMH, KEGG or MetaCyc, so a group may be only a fragment of its pathway.

reaction | equation | compartment | EC | gene rule | PMID
Lactose galactohydrolase | H2O + LACT <-> D-Glucose + Galactose | cytosol | 3.2.1.108, 3.2.1.23 | ATN24_RS14595 and ATN24_RS17045 and ATN24_RS14620 | -
Maltodextrin glucosidase (maltopentaose) | H2O + Maltopentaose <-> D-Glucose + Maltotetraose | cytosol | - | ATN24_RS11065 | -
Maltodextrin glucosidase (maltohexaose) | H2O + Maltohexaose <-> D-Glucose + Maltopentaose | cytosol | - | ATN24_RS11065 | -
Maltodextrin glucosidase (maltotetraose) | H2O + Maltotetraose <-> D-Glucose + Amylotriose | cytosol | - | ATN24_RS11065 | -
Maltodextrin glucosidase (maltoheptaose) | H2O + Maltoheptaose <-> D-Glucose + Maltohexaose | cytosol | - | ATN24_RS11065 | -
Amylomaltase (maltohexaose) | Maltose + Maltohexaose <-> D-Glucose + Maltoheptaose | cytosol | 2.4.1.25 | ATN24_RS02810 and ATN24_RS05390 | -
Maltodextrin phosphorylase (maltoheptaose) | Phosphate + Maltoheptaose <-> Glucose-1-phosphate + Maltohexaose | cytosol | - | ATN24_RS05395 | -
Maltodextrin phosphorylase (maltopentaose) | Phosphate + Maltopentaose <-> Glucose-1-phosphate + Maltotetraose | cytosol | - | ATN24_RS05395 | -
Maltodextrin phosphorylase (maltohexaose) | Phosphate + Maltohexaose <-> Glucose-1-phosphate + Maltopentaose | cytosol | - | ATN24_RS05395 | -
Arbutin 6-phosphate glucohydrolase | H2O + Arbutin-6P <-> D-glucose-6-phosphate + Quinol | cytosol | 3.2.1.86 | ATN24_RS16035 and ATN24_RS15895 and ATN24_RS16060 and ATN24_RS15980 and ATN24_RS15905 and ATN24_RS16065 and ATN24_RS19710 and ATN24_RS20130 and ATN24_RS13545 | -
Glycolate oxidase | Glycolate + Ubiquinone-8 <-> Glyoxalate + Ubiquinol-8 | cytosol | - | ATN24_RS11095 | -
Glycolate oxidase | Glycolate + Menaquinone 8 -> Glyoxalate + Menaquinol 8 | cytosol | - | ATN24_RS11095 | -
Glycolate oxidase | Glycolate + 2-Demethylmenaquinone 8 -> Glyoxalate + 2-Demethylmenaquinol 8 | cytosol | - | ATN24_RS11095 | -

Genes: ATN24_RS11065, ATN24_RS14595, ATN24_RS17045, ATN24_RS14620, ATN24_RS05395, ATN24_RS16035, ATN24_RS15895, ATN24_RS16060, ATN24_RS15980, ATN24_RS15905, ATN24_RS16065, ATN24_RS19710, ATN24_RS20130, ATN24_RS13545, ATN24_RS11095, ATN24_RS02810, ATN24_RS05390